One subsystem of gapseq_com (YunliEricHsieh/IMIC), a genome-scale metabolic model of an organism or community that the file does not name: 20 reactions and 28 genes.
The model file names no subsystems; reactions are grouped by the subsystem or pathway that their identifiers have in BiGG, VMH, KEGG or MetaCyc, so a group may be only a fragment of its pathway.

- 4-Hydroxybenzoate-c0 + all-trans-Hexaprenyl diphosphate-c0 -> H+-c0 + PPi-c0 + 3-Hexaprenyl-4-hydroxybenzoate-c0 in the c 8. R05616, encoded by HLX50_19435.
- H+-c0 + S-Adenosyl-homocysteine-c0 + 3-Hexaprenyl-4-hydroxy-5-methoxybenzoate-c0 -> S-Adenosyl-L-methionine-c0 + 3-Hexaprenyl-4,5-dihydroxybenzoate-c0 in the c 8. S-adenosyl-L-methionine:3-hexaprenyl-4,5-dihydroxylate O-methyltransferase, encoded by HLX50_09775 or HLX50_11705 or HLX50_18945.
- S-Adenosyl-L-methionine-c0 + 3-Hexaprenyl-4,5-dihydroxybenzoate-c0 -> H+-c0 + S-Adenosyl-homocysteine-c0 + 3-Hexaprenyl-4-hydroxy-5-methoxybenzoate-c0 in the c 8. S-adenosyl-L-methionine:3-hexaprenyl-4,5-dihydroxylate O-methyltransferase, encoded by (HLX50_02790 or HLX50_11605) and HLX50_07755 and HLX50_11730.
- Ubiquinone-9-c0 + S-Adenosyl-homocysteine-c0 -> S-Adenosyl-L-methionine-c0 + 3-Demethylubiquinone-9-c0 in the c 8. S-adenosyl-L-methionine:2-nonaprenyl-3-methyl-5-hydroxy-6-methoxy-1,4-benzoquinone 3-O-methyltransferase, encoded by HLX50_01035 or HLX50_03260 or HLX50_03455 or HLX50_14990 or HLX50_20295 or HLX50_22670 or HLX50_20085 or HLX50_22525.
- S-Adenosyl-L-methionine-c0 + 2-Hexaprenyl-6-methoxy-1,4-benzoquinone-c0 -> H+-c0 + S-Adenosyl-homocysteine-c0 + 2-Hexaprenyl-3-methyl-6-methoxy-1,4-benzoquinone-c0 in the c 8. R04983, encoded by HLX50_05355 or HLX50_09775 or HLX50_10420 or HLX50_18945 or HLX50_19225.
- H+-c0 + S-Adenosyl-homocysteine-c0 + Ubiquinol-8-c0 -> S-Adenosyl-L-methionine-c0 + 2-Octaprenyl-3-methyl-5-hydroxy-6-methoxy-1,4-benzoquinol-c0 in the c 8. 5-demethylubiquinone-8 methyltransferase, no gene assigned.
- S-Adenosyl-L-methionine-c0 + 2-Octaprenyl-6-methoxy-1,4-benzoquinone-c0 -> H+-c0 + S-Adenosyl-homocysteine-c0 + 2-Octaprenyl-3-methyl-6-methoxy-1,4-benzoquinone-c0 in the c 8. MNXR188982_c8, encoded by HLX50_05355 or HLX50_09775 or HLX50_19225.
- H+-c0 + S-Adenosyl-homocysteine-c0 + Ubiquinone-8-c0 -> S-Adenosyl-L-methionine-c0 + 2-Octaprenyl-3-methyl-5-hydroxy-6-methoxy-1,4-benzoquinone-c0 in the c 8. R05614, no gene assigned.
- S-Adenosyl-L-methionine-c0 + 3-Demethylubiquinone-9-c0 -> Ubiquinone-9-c0 + S-Adenosyl-homocysteine-c0 in the c 8. S-adenosyl-L-methionine:2-nonaprenyl-3-methyl-5-hydroxy-6-methoxy-1,4-benzoquinone 3-O-methyltransferase, encoded by HLX50_07305 or HLX50_07780.
- S-Adenosyl-homocysteine-c0 + Ubiquinone-6-c0 -> S-Adenosyl-L-methionine-c0 + 2-Hexaprenyl-3-methyl-5-hydroxy-6-methoxy-1,4-benzoquinone-c0 in the c 8. S-adenosyl-L-methionine:2-hexaprenyl-3-methyl-5-hydroxy-6-methoxy-1,4-benzoquinone 3-O-methyltransferase, encoded by HLX50_18905.
- S-Adenosyl-L-methionine-c0 + 2-Octaprenyl-3-methyl-5-hydroxy-6-methoxy-1,4-benzoquinol-c0 -> H+-c0 + S-Adenosyl-homocysteine-c0 + Ubiquinol-8-c0 in the c 8. 5-demethylubiquinone-8 methyltransferase, encoded by HLX50_03260 or HLX50_14990 or HLX50_20295 or HLX50_22670.
- H+-c0 + S-Adenosyl-homocysteine-c0 + 3-Polyprenyl-4-hydroxy-5-methoxybenzoate-c0 -> S-Adenosyl-L-methionine-c0 + 3-Polyprenyl-4,5-dihydroxybenzoate-c0 in the c 8. S-adenosyl-L-methionine:3-Polyprenyl-4,5-dihydroxylate 5-O-methyltransferase, encoded by HLX50_12035.
- S-Adenosyl-L-methionine-c0 + 2-Octaprenyl-6-methoxy-1,4-benzoquinol-c0 -> H+-c0 + S-Adenosyl-homocysteine-c0 + 2-Octaprenyl3-methyl-6-methoxy- 1,4-benzoquinol-c0 in the c 8. 2-OCTAPRENYL-METHOXY-BENZOQ-METH-RXN.c, encoded by HLX50_03260 or HLX50_14990 or HLX50_20295 or HLX50_22670.
- H+-c0 + S-Adenosyl-homocysteine-c0 + Q-c0 -> S-Adenosyl-L-methionine-c0 + 2-Polyprenyl-3-methyl-5-hydroxy-6-methoxy-1,4-benzoquinone-c0 in the c 8. R08781, no gene assigned.
- S-Adenosyl-L-methionine-c0 + 2-Octaprenyl-3-methyl-5-hydroxy-6-methoxy-1,4-benzoquinone-c0 -> H+-c0 + S-Adenosyl-homocysteine-c0 + Ubiquinone-8-c0 in the c 8. R05614, encoded by HLX50_07235.
- S-Adenosyl-L-methionine-c0 + 2-Hexaprenyl-3-methyl-5-hydroxy-6-methoxy-1,4-benzoquinone-c0 -> S-Adenosyl-homocysteine-c0 + Ubiquinone-6-c0 in the c 8. S-adenosyl-L-methionine:2-hexaprenyl-3-methyl-5-hydroxy-6-methoxy-1,4-benzoquinone 3-O-methyltransferase, encoded by HLX50_21315.
- S-Adenosyl-L-methionine-c0 + 3-Polyprenyl-4,5-dihydroxybenzoate-c0 -> H+-c0 + S-Adenosyl-homocysteine-c0 + 3-Polyprenyl-4-hydroxy-5-methoxybenzoate-c0 in the c 8. S-adenosyl-L-methionine:3-Polyprenyl-4,5-dihydroxylate 5-O-methyltransferase, encoded by HLX50_00875.
- S-Adenosyl-L-methionine-c0 + 2-Polyprenyl-6-methoxy-1,4-benzoquinone-c0 -> H+-c0 + S-Adenosyl-homocysteine-c0 + 2-Polyprenyl-3-methyl-6-methoxy-1,4-benzoquinone-c0 in the c 8. R08774, encoded by HLX50_20120.
- S-Adenosyl-L-methionine-c0 + 2-Polyprenyl-3-methyl-5-hydroxy-6-methoxy-1,4-benzoquinone-c0 -> H+-c0 + S-Adenosyl-homocysteine-c0 + Q-c0 in the c 8. R08781, encoded by HLX50_05355 or HLX50_09775 or HLX50_10420 or HLX50_18945 or HLX50_19225.
- 4-Hydroxybenzoate-c0 + Solanesyl diphosphate-c0 -> H+-c0 + PPi-c0 + Nonaprenyl-4-hydroxybenzoate-c0 in the c 8. solanesyl-diphosphate:4-hydroxybenzoate nonaprenyltransferase, encoded by HLX50_21220.

Genes: HLX50_02790, HLX50_11605, HLX50_07755, HLX50_11730, HLX50_05355, HLX50_09775, HLX50_10420, HLX50_18945, HLX50_19225, HLX50_19435, HLX50_07305, HLX50_07780, HLX50_21220, HLX50_03260, HLX50_14990, HLX50_20295, HLX50_22670, HLX50_07235, HLX50_21315, HLX50_00875, HLX50_20120, HLX50_11705, HLX50_01035, HLX50_03455, HLX50_20085, HLX50_22525, HLX50_18905, HLX50_12035

Subsystem: ubiquinol-6 biosynthesis from 4-aminobenzoate (yeast)